Pantothenate and CoA biosynthesis in Pediococcus acidilactici
Subsystem of 1254.353 (emmamglass/ProbioticsAndWomensHealth), a genome-scale metabolic model of Pediococcus acidilactici. It holds 10 reactions and 7 genes.
The model file names no subsystems; reactions are grouped by the subsystem or pathway that their identifiers have in BiGG, VMH, KEGG or MetaCyc, so a group may be only a fragment of its pathway.
Identifiers like paci:A4V11_08800 are KEGG genes, often of other species, which seem to stand in for this genome's matching genes.

- 2 Pyruvate + H+ => ALCTT + CO2 in the cytosol. Acetolactate Synthase (EC 2.2.1.6), encoded by paci:A4V11_08800.
- Pantoate + NADP <=> 2-Dehydropantoate + NADPH + H+ in the cytosol. (R)-Pantoate:NADP+ 2-oxidoreductase (EC 1.1.1.169), encoded by paci:A4V11_01470.
- apo-ACP + CoA <=> Adenosine 3-5-bisphosphate + ACP in the cytosol. CoA:apo-[acyl-carrier-protein] pantetheinephosphotransferase (EC 2.7.8.-, 2.7.8.7), encoded by paci:A4V11_05220.
- Pantetheine + ATP <=> Phosphopantetheine + ADP + H+ in the cytosol. ATP:pantothenate 4'-phosphotransferase (EC 2.7.1.33, 2.7.1.34), encoded by paci:A4V11_08810.
- Phosphopantetheine + ATP => Dephospho-CoA + PPi in the cytosol. Pantetheine-Phosphate Adenylyltransferase (EC 2.7.7.3), encoded by paci:A4V11_02695.
- ATP + Dephospho-CoA => ADP + CoA + H+ in the cytosol. Dephospho-Coa Kinase (EC 2.7.1.24), encoded by paci:A4V11_00705.
- PAN + ATP <=> ADP + H+ + 4-phosphopantothenate in the cytosol. ATP:pantothenate 4'-phosphotransferase (EC 2.7.1.33), encoded by paci:A4V11_08810.
- 4-phosphopantothenate + CTP + L-Cysteine => PPi + CMP + 2 H+ + (R)-4'-Phosphopantothenoyl-L-cysteine in the cytosol. (R)-4'-Phosphopantothenate:L-Cysteine Ligase (EC 6.3.2.5), encoded by paci:A4V11_01060.
- (R)-4'-Phosphopantothenoyl-L-cysteine + H+ => CO2 + Phosphopantetheine in the cytosol. N-[(R)-4'-Phosphopantothenoyl]-L-cysteine carboxy-lyase (EC 4.1.1.36), encoded by paci:A4V11_01060.
- N-Pantothenoylcysteine + ATP <=> ADP + H+ + (R)-4'-Phosphopantothenoyl-L-cysteine in the cytosol. ATP:pantothenate 4'-phosphotransferase (EC 2.7.1.33), encoded by paci:A4V11_08810.

Genes: paci:A4V11_08800, paci:A4V11_01470, paci:A4V11_05220, paci:A4V11_02695, paci:A4V11_01060, paci:A4V11_08810, paci:A4V11_00705